A KEGG organism pathway
Organism: Acinetobacter sp. A1-4-2 (Prokaryotes > Bacteria > other Gammaproteobacteria > Acinetobacter)
The steps and any description are KEGG's general ones. This genome's genes are matched to them by orthology.
Only part of this genome's gene assignments is listed here.

Reactions:
- Acetyl-CoA <=> Malonyl-CoA. ATP + Acetyl-CoA + HCO3- <=> ADP + Orthophosphate + Malonyl-CoA (R00742, EC 6.4.1.2). Catalysed by acetyl-CoA carboxylase, biotin carboxylase subunit: accC (ABJ384_07710); acetyl-CoA carboxylase carboxyl transferase subunit beta: accD (ABJ384_02935); acetyl-CoA carboxylase biotin carboxyl carrier protein: accB (ABJ384_07705).

This pathway is Fatty acid biosynthesis - Acinetobacter sp. A1-4-2.
KEGG pathway acaz00061
Class: Metabolism > Lipid metabolism
